Bifidobacterium shunt in an organism or community that the file does not name
Subsystem of GCA_000018045.1 (dienerlab/2026_strain_course), a genome-scale metabolic model of an organism or community that the file does not name. It holds 72 reactions and 33 genes.

1. ATP:D-glucose 6-phosphotransferase, EC 2.7.1.1, 2.7.1.2
   D-Glucose + ATP -> H+ + ADP + D-glucose-6-phosphate  (cytosol)
   Genes: CP000822_1_339
   KEGG R00299; MetaNetX MNXR100612

2. D-glucose-6-phosphate aldose-ketose-isomerase, EC 5.3.1.9
   D-glucose-6-phosphate <-> D-fructose-6-phosphate  (cytosol)
   Genes: CP000822_1_3241 or CP000822_1_3507
   KEGG R00771; MetaNetX MNXR106678

3. D-Fructose 6-phosphate:D-glyceraldehyde-3-phosphate glycolaldehyde transferase, EC 2.2.1.1
   D-fructose-6-phosphate + Glyceraldehyde3-phosphate <-> D-Xylulose5-phosphate + D-Erythrose4-phosphate  (cytosol)
   Genes: CP000822_1_272 or CP000822_1_3579
   KEGG R01067; MetaNetX MNXR106812

4. D-Ribulose-5-phosphate 3-epimerase, EC 5.1.3.1
   D-Ribulose5-phosphate <-> D-Xylulose5-phosphate  (cytosol)
   Genes: CP000822_1_3990
   KEGG R01529; MetaNetX MNXR104083

5. D-Xylulose 5-phosphate D-glyceraldehyde-3-phosphate-lyase (adding phosphate; acetyl-phosphate-forming), EC 4.1.2.9
   Phosphate + D-Xylulose5-phosphate -> H2O + Acetylphosphate + Glyceraldehyde3-phosphate  (cytosol)
   KEGG R01621; MetaNetX MNXR107093

6. D-Glyceraldehyde-3-phosphate:NAD+ oxidoreductase(phosphorylating), EC 1.2.1.12
   Phosphate + NAD + Glyceraldehyde3-phosphate <-> H+ + NADH + 1,3-Bisphospho-D-glycerate  (cytosol)
   Genes: CP000822_1_1208 or CP000822_1_1496 or CP000822_1_3567 or CP000822_1_359
   KEGG R01061; MetaNetX MNXR100040

7. ATP:3-phospho-D-glycerate 1-phosphotransferase, EC 2.7.2.3
   ATP + 3-Phosphoglycerate <-> ADP + 1,3-Bisphospho-D-glycerate  (cytosol)
   Genes: CP000822_1_3566
   KEGG R01512; MetaNetX MNXR102538

8. Sedoheptulose-7-phosphate:D-glyceraldehyde-3-phosphate glycolaldehyde transferase, EC 2.2.1.1
   Glyceraldehyde3-phosphate + Sedoheptulose7-phosphate <-> ribose-5-phosphate + D-Xylulose5-phosphate  (cytosol)
   Genes: CP000822_1_272 or CP000822_1_3579
   MetaNetX MNXR107105

9. D-ribose-5-phosphate aldose-ketose-isomerase, EC 5.3.1.6
   ribose-5-phosphate <-> D-Ribulose5-phosphate  (cytosol)
   Genes: CP000822_1_3149 or CP000822_1_3554
   MetaNetX MNXR106809

10. D-ribose-5-phosphate aldose-ketose-isomerase, EC 5.3.1.6
   alpha-D-Ribose 5-phosphate <-> D-Ribulose5-phosphate  (cytosol)
   Genes: CP000822_1_3149 or CP000822_1_3554

11. sedoheptulose-7-phosphate:D-glyceraldehyde-3-phosphate glycolaldehydetransferase, EC 2.2.1.1
   ribose-5-phosphate + Aminofructose 6-phosphate <-> Sedoheptulose7-phosphate + Iminoerythrose 4-phosphate  (cytosol)
   Genes: CP000822_1_272 or CP000822_1_3579
   MetaNetX MNXR110376

12. sedoheptulose-7-phosphate:D-glyceraldehyde-3-phosphate glyceronetransferase, EC 2.2.1.2
   Glyceraldehyde3-phosphate + Sedoheptulose7-phosphate <-> D-fructose-6-phosphate + D-Erythrose4-phosphate  (cytosol)
   Genes: CP000822_1_273 or CP000822_1_2812
   KEGG R08575; MetaNetX MNXR112107

13. beta-D-Glucose 6-phosphate ketol-isomerase, EC 5.3.1.9
   beta-D-Glucose 6-phosphate <-> D-fructose-6-phosphate  (cytosol)
   Genes: CP000822_1_3241 or CP000822_1_3507

14. beta-D-Fructose 6-phosphate:D-glyceraldehyde-3-phosphate glycolaldehyde transferase, EC 2.2.1.1
   Glyceraldehyde3-phosphate + 6-O-phosphonato-beta-D-fructofuranose <-> D-Xylulose5-phosphate + D-Erythrose4-phosphate  (cytosol)
   Genes: CP000822_1_272 or CP000822_1_3579

15. D-xylulose-5-phosphate:thiamin diphosphate glycolaldehydetransferase, EC 2.2.1.1
   TPP + D-Xylulose5-phosphate <-> Glyceraldehyde3-phosphate + 2-(1,2-Dihydroxyethyl)-TPP  (cytosol)
   Genes: CP000822_1_272 or CP000822_1_3579
   KEGG R06861; MetaNetX MNXR110598

16. Sedoheptulose-7-phosphate:D-glyceraldehyde-3-phosphate glycolaldehyde transferase, EC 2.2.1.1
   Glyceraldehyde3-phosphate + Sedoheptulose7-phosphate <-> D-Xylulose5-phosphate + alpha-D-Ribose 5-phosphate  (cytosol)
   Genes: CP000822_1_272 or CP000822_1_3579

17. sedoheptulose-7-phosphate:D-glyceraldehyde-3-phosphate glycolaldehydetransferase, EC 2.2.1.1
   Aminofructose 6-phosphate + alpha-D-Ribose 5-phosphate <-> Sedoheptulose7-phosphate + Iminoerythrose 4-phosphate  (cytosol)
   Genes: CP000822_1_272 or CP000822_1_3579

18. D-Sedoheptulose-7-phosphate:thiamin diphosphate glycolaldehydetransferase, EC 2.2.1.1
   TPP + Sedoheptulose7-phosphate <-> ribose-5-phosphate + 2-(1,2-Dihydroxyethyl)-TPP  (cytosol)
   Genes: CP000822_1_272 or CP000822_1_3579
   MetaNetX MNXR110600

19. D-Sedoheptulose-7-phosphate:thiamin diphosphate glycolaldehydetransferase, EC 2.2.1.1
   TPP + Sedoheptulose7-phosphate <-> 2-(1,2-Dihydroxyethyl)-TPP + alpha-D-Ribose 5-phosphate  (cytosol)
   Genes: CP000822_1_272 or CP000822_1_3579

20. ATP:acetate phosphotransferase, EC 2.7.2.15, 2.7.2.1
   ATP + Acetate <-> ADP + Acetylphosphate  (cytosol)
   Genes: CP000822_1_276 or CP000822_1_277 or CP000822_1_3754 or CP000822_1_413 or CP000822_1_649 or CP000822_1_937
   KEGG R00315; MetaNetX MNXR95269

21. alpha-D-Glucose 6-phosphate ketol-isomerase, EC 5.3.1.9
   D-glucose-6-phosphate <-> beta-D-Glucose 6-phosphate  (cytosol)
   Genes: CP000822_1_3241 or CP000822_1_3507

22. 2-phospho-D-glycerate hydro-lyase (phosphoenolpyruvate-forming), EC 4.2.1.11
   2-Phospho-D-glycerate <-> H2O + Phosphoenolpyruvate  (cytosol)
   Genes: CP000822_1_1279 or CP000822_1_3446
   KEGG R00658; MetaNetX MNXR97932

23. ATP:pyruvate 2-O-phosphotransferase, EC 2.7.1.40
   H+ + ADP + Phosphoenolpyruvate -> Pyruvate + ATP  (cytosol)
   Genes: CP000822_1_1419 or CP000822_1_932
   KEGG R00200; MetaNetX MNXR103371

24. (S)-Lactate:NAD+ oxidoreductase, EC 1.1.1.27
   NAD + L-Lactate <-> H+ + Pyruvate + NADH  (cytosol)
   Genes: CP000822_1_1291 or CP000822_1_1723 or CP000822_1_3205 or CP000822_1_3526 or CP000822_1_3527
   KEGG R00703; MetaNetX MNXR101040

25. GTP:pyruvate 2-O-phosphotransferase, EC 2.7.1.40
   H+ + Phosphoenolpyruvate + GDP -> Pyruvate + GTP  (cytosol)
   Genes: CP000822_1_1419 or CP000822_1_932
   KEGG R00430; MetaNetX MNXR100460

26. CTP:pyruvate 2-O-phosphotransferase, EC 2.7.1.40
   H+ + Phosphoenolpyruvate + CDP -> Pyruvate + CTP  (cytosol)
   Genes: CP000822_1_1419 or CP000822_1_932
   KEGG R00572; MetaNetX MNXR103373

27. UTP:pyruvate 2-O-phosphotransferase, EC 2.7.1.40
   H+ + UDP + Phosphoenolpyruvate -> Pyruvate + UTP  (cytosol)
   Genes: CP000822_1_1419 or CP000822_1_932
   KEGG R00659; MetaNetX MNXR103372

28. ITP:pyruvate 2-O-phosphotransferase, EC 2.7.1.40
   H+ + Phosphoenolpyruvate + IDP -> Pyruvate + ITP  (cytosol)
   Genes: CP000822_1_1419 or CP000822_1_932
   KEGG R00724; MetaNetX MNXR103374

29. ITP:D-glucose 6-phosphotransferase, EC 2.7.1.1, 2.7.1.2
   D-Glucose + ITP -> H+ + D-glucose-6-phosphate + IDP  (cytosol)
   Genes: CP000822_1_339
   KEGG R00725; MetaNetX MNXR105324

30. ITP:D-fructose 6-phosphotransferase, EC 2.7.1.1, 2.7.1.2
   D-Fructose + ITP -> H+ + IDP + D-fructose-6-phosphate  (cytosol)
   Genes: CP000822_1_339
   KEGG R00876; MetaNetX MNXR106729

31. ITP:D-mannose 6-phosphotransferase, EC 2.7.1.1, 2.7.1.2
   ITP + D-Mannose -> H+ + IDP + D-mannose-6-phosphate  (cytosol)
   Genes: CP000822_1_339
   KEGG R01327; MetaNetX MNXR105328

32. ITP:D-glucosamine 6-phosphotransferase, EC 2.7.1.1, 2.7.1.2
   ITP + GLUM -> H+ + IDP + D-Glucosamine phosphate  (cytosol)
   Genes: CP000822_1_339
   KEGG R01964; MetaNetX MNXR105330

33. ITP:D-hexose 6-phosphotransferase, EC 2.7.1.1, 2.7.1.2
   ITP + D-Hexose -> IDP + D-Hexose 6-phosphate  (cytosol)
   Genes: CP000822_1_339
   KEGG R02849; MetaNetX MNXR107774

34. ITP:D-hexose 6-phosphotransferase, EC 2.7.1.1, 2.7.1.2
   ITP + Sorbitol -> H+ + IDP + Sorbitol 6-phosphate  (cytosol)
   Genes: CP000822_1_339
   KEGG R02867; MetaNetX MNXR107788

35. ITP:D-glucose 6-phosphotransferase, EC 2.7.1.1, 2.7.1.2
   ITP + ALPHA-D-GLUCOSE -> H+ + IDP + 6-O-phosphonato-alpha-D-glucopyranose  (cytosol)
   Genes: CP000822_1_339

36. alpha-D-Glucose 6-phosphate ketol-isomerase, EC 5.3.1.9
   6-O-phosphonato-alpha-D-glucopyranose <-> 6-O-phosphonato-beta-D-fructofuranose  (cytosol)
   Genes: CP000822_1_3241 or CP000822_1_3507

37. ITP:D-glucose 6-phosphotransferase, EC 2.7.1.1, 2.7.1.2
   beta-D-Glucose + ITP -> H+ + IDP + beta-D-Glucose 6-phosphate  (cytosol)
   Genes: CP000822_1_339

38. ITP:D-fructose 6-phosphotransferase, EC 2.7.1.1, 2.7.1.2
   D-Fructose + ITP -> H+ + IDP + 6-O-phosphonato-beta-D-fructofuranose  (cytosol)
   Genes: CP000822_1_339

39. ITP:D-mannose 6-phosphotransferase, EC 2.7.1.1, 2.7.1.2
   ITP + ALPHA-D-MANNOSE -> H+ + IDP + D-mannose-6-phosphate  (cytosol)
   Genes: CP000822_1_339

40. ITP:D-mannose 6-phosphotransferase, EC 2.7.1.1, 2.7.1.2
   ITP + beta-D-Mannose -> H+ + IDP + D-mannose-6-phosphate  (cytosol)
   Genes: CP000822_1_339

41. ITP:D-glucosamine 6-phosphotransferase, EC 2.7.1.1, 2.7.1.2
   ITP + beta-D-Glucosamine -> H+ + IDP + D-Glucosamine phosphate  (cytosol)
   Genes: CP000822_1_339

42. dATP:pyruvate 2-O-phosphotransferase, EC 2.7.1.40
   H+ + Phosphoenolpyruvate + dADP -> Pyruvate + dATP  (cytosol)
   Genes: CP000822_1_1419 or CP000822_1_932
   KEGG R01138; MetaNetX MNXR97145

43. dATP:D-glucose 6-phosphotransferase, EC 2.7.1.1, 2.7.1.2
   D-Glucose + dATP -> H+ + D-glucose-6-phosphate + dADP  (cytosol)
   Genes: CP000822_1_339
   KEGG R01139; MetaNetX MNXR105325

44. dATP:D-fructose 6-phosphotransferase, EC 2.7.1.1, 2.7.1.2
   D-Fructose + dATP -> H+ + D-fructose-6-phosphate + dADP  (cytosol)
   Genes: CP000822_1_339
   KEGG R01140; MetaNetX MNXR106836

45. dATP:D-mannose 6-phosphotransferase, EC 2.7.1.1, 2.7.1.2
   dATP + D-Mannose -> H+ + D-mannose-6-phosphate + dADP  (cytosol)
   Genes: CP000822_1_339
   KEGG R01330; MetaNetX MNXR105329

46. dATP:D-glucosamine 6-phosphotransferase, EC 2.7.1.1, 2.7.1.2
   dATP + GLUM -> H+ + D-Glucosamine phosphate + dADP  (cytosol)
   Genes: CP000822_1_339
   KEGG R01965; MetaNetX MNXR105331

47. dATP:D-hexose 6-phosphotransferase, EC 2.7.1.1, 2.7.1.2
   dATP + D-Hexose -> dADP + D-Hexose 6-phosphate  (cytosol)
   Genes: CP000822_1_339
   KEGG R02850; MetaNetX MNXR107775

48. dATP:D-hexose 6-phosphotransferase, EC 2.7.1.1, 2.7.1.2
   dATP + Sorbitol -> H+ + dADP + Sorbitol 6-phosphate  (cytosol)
   Genes: CP000822_1_339
   KEGG R02868; MetaNetX MNXR107789

49. dATP:D-glucose 6-phosphotransferase, EC 2.7.1.1, 2.7.1.2
   dATP + ALPHA-D-GLUCOSE -> H+ + dADP + 6-O-phosphonato-alpha-D-glucopyranose  (cytosol)
   Genes: CP000822_1_339

50. dATP:D-glucose 6-phosphotransferase, EC 2.7.1.1, 2.7.1.2
   beta-D-Glucose + dATP -> H+ + dADP + beta-D-Glucose 6-phosphate  (cytosol)
   Genes: CP000822_1_339

51. dATP:D-fructose 6-phosphotransferase, EC 2.7.1.1, 2.7.1.2
   D-Fructose + dATP -> H+ + dADP + 6-O-phosphonato-beta-D-fructofuranose  (cytosol)
   Genes: CP000822_1_339

52. dATP:D-mannose 6-phosphotransferase, EC 2.7.1.1, 2.7.1.2
   dATP + ALPHA-D-MANNOSE -> H+ + D-mannose-6-phosphate + dADP  (cytosol)
   Genes: CP000822_1_339

53. dATP:D-mannose 6-phosphotransferase, EC 2.7.1.1, 2.7.1.2
   dATP + beta-D-Mannose -> H+ + D-mannose-6-phosphate + dADP  (cytosol)
   Genes: CP000822_1_339

54. dATP:D-glucosamine 6-phosphotransferase, EC 2.7.1.1, 2.7.1.2
   dATP + beta-D-Glucosamine -> H+ + D-Glucosamine phosphate + dADP  (cytosol)
   Genes: CP000822_1_339

55. dGTP:pyruvate 2-O-phosphotransferase, EC 2.7.1.40
   H+ + Phosphoenolpyruvate + dGDP -> Pyruvate + dGTP  (cytosol)
   Genes: CP000822_1_1419 or CP000822_1_932
   KEGG R01858; MetaNetX MNXR95613

56. NTP:pyruvate O2-phosphotransferase, EC 2.7.1.40
   H+ + Phosphoenolpyruvate + NDP -> Pyruvate + NTP  (cytosol)
   Genes: CP000822_1_1419 or CP000822_1_932
   KEGG R02320; MetaNetX MNXR107441

57. ATP:D-fructose 6-phosphotransferase, EC 2.7.1.1, 2.7.1.2
   ATP + D-Fructose -> H+ + ADP + D-fructose-6-phosphate  (cytosol)
   Genes: CP000822_1_2455 or CP000822_1_339
   KEGG R00760; MetaNetX MNXR106668

58. ATP:D-mannose 6-phosphotransferase, EC 2.7.1.1, 2.7.1.2
   ATP + D-Mannose -> H+ + ADP + D-mannose-6-phosphate  (cytosol)
   Genes: CP000822_1_339
   KEGG R01326; MetaNetX MNXR95795

59. ATP:propanoate phosphotransferase, EC 2.7.2.15, 2.7.2.1
   ATP + Propionate <-> ADP + Propionyl phosphate  (cytosol)
   Genes: CP000822_1_276 or CP000822_1_277 or CP000822_1_3754 or CP000822_1_413 or CP000822_1_649 or CP000822_1_937
   KEGG R01353; MetaNetX MNXR106946

60. 2-Phospho-D-glycerate 2,3-phosphomutase, EC 5.4.2.12
   2-Phospho-D-glycerate <-> 3-Phosphoglycerate  (cytosol)
   Genes: CP000822_1_1972 or CP000822_1_4207
   KEGG R01518; MetaNetX MNXR102547

61. ATP:beta-D-glucose 6-phosphotransferase, EC 2.7.1.1, 2.7.1.2
   beta-D-Glucose + ATP -> H+ + ADP + beta-D-Glucose 6-phosphate  (cytosol)
   Genes: CP000822_1_339
   KEGG R01600; MetaNetX MNXR107081

62. ATP:D-glucosamine 6-phosphotransferase, EC 2.7.1.1, 2.7.1.2
   ATP + GLUM -> H+ + ADP + D-Glucosamine phosphate  (cytosol)
   Genes: CP000822_1_339
   KEGG R01961; MetaNetX MNXR100613

63. ATP:D-hexose 6-phosphotransferase, EC 2.7.1.1, 2.7.1.2
   ATP + D-Hexose -> ADP + D-Hexose 6-phosphate  (cytosol)
   Genes: CP000822_1_339
   KEGG R02848; MetaNetX MNXR107773

64. ATP:D-hexose 6-phosphotransferase, EC 2.7.1.1, 2.7.1.2
   ATP + Sorbitol -> H+ + ADP + Sorbitol 6-phosphate  (cytosol)
   Genes: CP000822_1_339
   KEGG R02865; MetaNetX MNXR107786

65. 3-Mercaptolactate:NAD+ oxidoreductase, EC 1.1.1.27
   NAD + 3-Mercaptolactate <-> H+ + NADH + Mercaptopyruvate  (cytosol)
   Genes: CP000822_1_1291 or CP000822_1_1723 or CP000822_1_3205 or CP000822_1_3526 or CP000822_1_3527
   KEGG R03104; MetaNetX MNXR107949

66. 3-Phospho-D-erythronate hydro-lyase, EC 4.2.1.11
   3-Phospho-D-erythronate <-> H2O + Phosphoenol-4-deoxy-3-tetrulosonate  (cytosol)
   Genes: CP000822_1_1279 or CP000822_1_3446
   KEGG R04206; MetaNetX MNXR108733

67. ATP:D-fructose 6-phosphotransferase, EC 2.7.1.1, 2.7.1.2
   ATP + D-Fructose -> H+ + ADP + 6-O-phosphonato-beta-D-fructofuranose  (cytosol)
   Genes: CP000822_1_2455 or CP000822_1_339

68. ATP:D-mannose 6-phosphotransferase, EC 2.7.1.1, 2.7.1.2
   ATP + ALPHA-D-MANNOSE -> H+ + ADP + D-mannose-6-phosphate  (cytosol)
   Genes: CP000822_1_339

69. ATP:D-mannose 6-phosphotransferase, EC 2.7.1.1, 2.7.1.2
   ATP + beta-D-Mannose -> H+ + ADP + D-mannose-6-phosphate  (cytosol)
   Genes: CP000822_1_339

70. ATP:alpha-D-glucose 6-phosphotransferase, EC 2.7.1.1, 2.7.1.2
   ATP + ALPHA-D-GLUCOSE -> H+ + ADP + 6-O-phosphonato-alpha-D-glucopyranose  (cytosol)
   Genes: CP000822_1_339

71. ATP:D-glucosamine 6-phosphotransferase, EC 2.7.1.1, 2.7.1.2
   ATP + beta-D-Glucosamine -> H+ + ADP + D-Glucosamine phosphate  (cytosol)
   Genes: CP000822_1_339

72. ATP:D-fructose 6-phosphotransferase, EC 2.7.1.1, 2.7.1.2
   ATP + FRUCTOSE -> H+ + ADP + 6-O-phosphonato-beta-D-fructofuranose  (cytosol)
   Genes: CP000822_1_2455 or CP000822_1_339

Genes: CP000822_1_1419, CP000822_1_932, CP000822_1_339, CP000822_1_276, CP000822_1_277, CP000822_1_3754, CP000822_1_413, CP000822_1_649, CP000822_1_937, CP000822_1_1279, CP000822_1_3446, CP000822_1_1291, CP000822_1_1723, CP000822_1_3205, CP000822_1_3526, CP000822_1_3527, CP000822_1_2455, CP000822_1_3241, CP000822_1_3507, CP000822_1_3149, CP000822_1_3554, CP000822_1_1208, CP000822_1_1496, CP000822_1_3567, CP000822_1_359, CP000822_1_272, CP000822_1_3579, CP000822_1_3566, CP000822_1_1972, CP000822_1_4207, CP000822_1_3990, CP000822_1_273, CP000822_1_2812